Reactions with no subsystem in an organism or community that the file does not name (part 13 of 14)
Subsystem of HepG2_ecModel_protConstrained (SysBioChalmers/EnzymeConstrained_humanModels), a genome-scale metabolic model of an organism or community that the file does not name. It holds 4389 reactions and 1933 genes.

reaction | equation | compartment | EC | gene rule | PMID
prot_P04075_exchange | -> prot_P04075 | extracellular | - | ALDOA | -
prot_P04179_exchange | -> prot_P04179 | extracellular | - | SOD2 | -
prot_P04181_exchange | -> prot_P04181 | extracellular | - | OAT | -
prot_P04406_exchange | -> prot_P04406 | extracellular | - | GAPDH | -
prot_P04424_exchange | -> prot_P04424 | extracellular | - | ASL | -
prot_P04798_exchange | -> prot_P04798 | extracellular | - | CYP1A1 | -
prot_P04818_exchange | -> prot_P04818 | extracellular | - | TYMS | -
prot_P04843_exchange | -> prot_P04843 | extracellular | - | RPN1 | -
prot_P05023_exchange | -> prot_P05023 | extracellular | - | ATP1A1 | -
prot_P05026_exchange | -> prot_P05026 | extracellular | - | ATP1B1 | -
prot_P05091_exchange | -> prot_P05091 | extracellular | - | ALDH2 | -
prot_P05165_exchange | -> prot_P05165 | extracellular | - | PCCA | -
prot_P05166_exchange | -> prot_P05166 | extracellular | - | PCCB | -
prot_P06132_exchange | -> prot_P06132 | extracellular | - | UROD | -
prot_P06133_exchange | -> prot_P06133 | extracellular | - | UGT2B4 | -
prot_P06213_exchange | -> prot_P06213 | extracellular | - | INSR | -
prot_P06493_exchange | -> prot_P06493 | extracellular | - | CDK1 | -
prot_P06576_exchange | -> prot_P06576 | extracellular | - | ATP5B | -
prot_P06733_exchange | -> prot_P06733 | extracellular | - | ENO1 | -
prot_P06737_exchange | -> prot_P06737 | extracellular | - | PYGL | -
prot_P06744_exchange | -> prot_P06744 | extracellular | - | GPI | -
prot_P06746_exchange | -> prot_P06746 | extracellular | - | POLB | -
prot_P06865_exchange | -> prot_P06865 | extracellular | - | HEXA | -
prot_P07099_exchange | -> prot_P07099 | extracellular | - | EPHX1 | -
prot_P07148_exchange | -> prot_P07148 | extracellular | - | FABP1 | -
prot_P07311_exchange | -> prot_P07311 | extracellular | - | ACYP1 | -
prot_P07332_exchange | -> prot_P07332 | extracellular | - | FES | -
prot_P07339_exchange | -> prot_P07339 | extracellular | - | CTSD | -
prot_P07686_exchange | -> prot_P07686 | extracellular | - | HEXB | -
prot_P07711_exchange | -> prot_P07711 | extracellular | - | CTSL1 [CTSL] | -
prot_P07741_exchange | -> prot_P07741 | extracellular | - | APRT | -
prot_P07814_exchange | -> prot_P07814 | extracellular | - | EPRS | -
prot_P07858_exchange | -> prot_P07858 | extracellular | - | CTSB | -
prot_P07902_exchange | -> prot_P07902 | extracellular | - | GALT | -
prot_P07947_exchange | -> prot_P07947 | extracellular | - | YES1 | -
prot_P07954_exchange | -> prot_P07954 | extracellular | - | FH | -
prot_P08243_exchange | -> prot_P08243 | extracellular | - | ASNS | -
prot_P08263_exchange | -> prot_P08263 | extracellular | - | GSTA1 | -
prot_P08319_exchange | -> prot_P08319 | extracellular | - | ADH4 | -
prot_P08397_exchange | -> prot_P08397 | extracellular | - | HMBS | -
prot_P08559_exchange | -> prot_P08559 | extracellular | - | PDHA1 | -
prot_P08574_exchange | -> prot_P08574 | extracellular | - | CYC1 | -
prot_P08581_exchange | -> prot_P08581 | extracellular | - | MET | -
prot_P09104_exchange | -> prot_P09104 | extracellular | - | ENO2 | -
prot_P09110_exchange | -> prot_P09110 | extracellular | - | ACAA1 | -
prot_P09417_exchange | -> prot_P09417 | extracellular | - | QDPR | -
prot_P09488_exchange | -> prot_P09488 | extracellular | - | GSTM1 | -
prot_P09622_exchange | -> prot_P09622 | extracellular | - | DLD | -
prot_P09668_exchange | -> prot_P09668 | extracellular | - | CTSH | -
prot_P09669_exchange | -> prot_P09669 | extracellular | - | COX6C | -
prot_P09884_exchange | -> prot_P09884 | extracellular | - | POLA1 | -
prot_P09960_exchange | -> prot_P09960 | extracellular | - | LTA4H | -
prot_P09972_exchange | -> prot_P09972 | extracellular | - | ALDOC | -
prot_P10176_exchange | -> prot_P10176 | extracellular | - | COX8A | -
prot_P10253_exchange | -> prot_P10253 | extracellular | - | GAA | -
prot_P10398_exchange | -> prot_P10398 | extracellular | - | ARAF | -
prot_P10515_exchange | -> prot_P10515 | extracellular | - | DLAT | -
prot_P10586_exchange | -> prot_P10586 | extracellular | - | PTPRF | -
prot_P10599_exchange | -> prot_P10599 | extracellular | - | TXN | -
prot_P10606_exchange | -> prot_P10606 | extracellular | - | COX5B | -
prot_P10619_exchange | -> prot_P10619 | extracellular | - | CTSA | -
prot_P10620_exchange | -> prot_P10620 | extracellular | - | MGST1 | -
prot_P10644_exchange | -> prot_P10644 | extracellular | - | PRKAR1A | -
prot_P10768_exchange | -> prot_P10768 | extracellular | - | ESD | -
prot_P11117_exchange | -> prot_P11117 | extracellular | - | ACP2 | -
prot_P11172_exchange | -> prot_P11172 | extracellular | - | UMPS | -
prot_P11177_exchange | -> prot_P11177 | extracellular | - | PDHB | -
prot_P11182_exchange | -> prot_P11182 | extracellular | - | DBT | -
prot_P11216_exchange | -> prot_P11216 | extracellular | - | PYGB | -
prot_P11274_exchange | -> prot_P11274 | extracellular | - | BCR | -
prot_P11310_exchange | -> prot_P11310 | extracellular | - | ACADM | -
prot_P11413_exchange | -> prot_P11413 | extracellular | - | G6PD | -
prot_P11498_exchange | -> prot_P11498 | extracellular | - | PC | -
prot_P11511_exchange | -> prot_P11511 | extracellular | - | CYP19A1 | -
prot_P11586_exchange | -> prot_P11586 | extracellular | - | MTHFD1 | -
prot_P11766_exchange | -> prot_P11766 | extracellular | - | ADH5 | -
prot_P11908_exchange | -> prot_P11908 | extracellular | - | PRPS2 | -
prot_P12081_exchange | -> prot_P12081 | extracellular | - | HARS | -
prot_P12268_exchange | -> prot_P12268 | extracellular | - | IMPDH2 | -
prot_P12277_exchange | -> prot_P12277 | extracellular | - | CKB | -
prot_P12694_exchange | -> prot_P12694 | extracellular | - | BCKDHA | -
prot_P12931_exchange | -> prot_P12931 | extracellular | - | SRC | -
prot_P13073_exchange | -> prot_P13073 | extracellular | - | COX4I1 | -
prot_P13196_exchange | -> prot_P13196 | extracellular | - | ALAS1 | -
prot_P13639_exchange | -> prot_P13639 | extracellular | - | EEF2 | -
prot_P13674_exchange | -> prot_P13674 | extracellular | - | P4HA1 | -
prot_P13716_exchange | -> prot_P13716 | extracellular | - | ALAD | -
prot_P13804_exchange | -> prot_P13804 | extracellular | - | ETFA | -
prot_P13807_exchange | -> prot_P13807 | extracellular | - | GYS1 | -
prot_P13861_exchange | -> prot_P13861 | extracellular | - | PRKAR2A | -
prot_P13929_exchange | -> prot_P13929 | extracellular | - | ENO3 | -
prot_P13984_exchange | -> prot_P13984 | extracellular | - | GTF2F2 | -
prot_P13995_exchange | -> prot_P13995 | extracellular | - | MTHFD2 | -
prot_P14314_exchange | -> prot_P14314 | extracellular | - | PRKCSH | -
prot_P14324_exchange | -> prot_P14324 | extracellular | - | FDPS | -
prot_P14406_exchange | -> prot_P14406 | extracellular | - | COX7A2 | -
prot_P14550_exchange | -> prot_P14550 | extracellular | - | AKR1A1 | -
prot_P14618_exchange | -> prot_P14618 | extracellular | - | PKM | -
prot_P14621_exchange | -> prot_P14621 | extracellular | - | ACYP2 | -
prot_P14854_exchange | -> prot_P14854 | extracellular | - | COX6B1 | -
prot_P14868_exchange | -> prot_P14868 | extracellular | - | DARS | -
prot_P14927_exchange | -> prot_P14927 | extracellular | - | UQCRB | -
prot_P15056_exchange | -> prot_P15056 | extracellular | - | BRAF | -
prot_P15104_exchange | -> prot_P15104 | extracellular | - | GLUL | -
prot_P15121_exchange | -> prot_P15121 | extracellular | - | AKR1B1 | -
prot_P15144_exchange | -> prot_P15144 | extracellular | - | ANPEP | -
prot_P15289_exchange | -> prot_P15289 | extracellular | - | ARSA | -
prot_P15291_exchange | -> prot_P15291 | extracellular | - | B4GALT1 | -
prot_P15531_exchange | -> prot_P15531 | extracellular | - | NME1 | -
prot_P15559_exchange | -> prot_P15559 | extracellular | - | NQO1 | -
prot_P15586_exchange | -> prot_P15586 | extracellular | - | GNS | -
prot_P15848_exchange | -> prot_P15848 | extracellular | - | ARSB | -
prot_P15907_exchange | -> prot_P15907 | extracellular | - | ST6GAL1 | -
prot_P15954_exchange | -> prot_P15954 | extracellular | - | COX7C | -
prot_P16118_exchange | -> prot_P16118 | extracellular | - | PFKFB1 | -
prot_P16152_exchange | -> prot_P16152 | extracellular | - | CBR1 | -
prot_P16219_exchange | -> prot_P16219 | extracellular | - | ACADS | -
prot_P16278_exchange | -> prot_P16278 | extracellular | - | GLB1 | -
prot_P16444_exchange | -> prot_P16444 | extracellular | - | DPEP1 | -
prot_P16591_exchange | -> prot_P16591 | extracellular | - | FER | -
prot_P16615_exchange | -> prot_P16615 | extracellular | - | ATP2A2 | -
prot_P16662_exchange | -> prot_P16662 | extracellular | - | UGT2B7 | -
prot_P16930_exchange | -> prot_P16930 | extracellular | - | FAH | -
prot_P17050_exchange | -> prot_P17050 | extracellular | - | NAGA | -
prot_P17174_exchange | -> prot_P17174 | extracellular | - | GOT1 | -
prot_P17252_exchange | -> prot_P17252 | extracellular | - | PRKACA | -
prot_P17568_exchange | -> prot_P17568 | extracellular | - | NDUFB7 | -
prot_P17706_exchange | -> prot_P17706 | extracellular | - | PTPN2 | -
prot_P17812_exchange | -> prot_P17812 | extracellular | - | CTPS1 | -
prot_P17844_exchange | -> prot_P17844 | extracellular | - | DDX5 | -
prot_P17858_exchange | -> prot_P17858 | extracellular | - | PFKL | -
prot_P18031_exchange | -> prot_P18031 | extracellular | - | PTPN1 | -
prot_P18074_exchange | -> prot_P18074 | extracellular | - | ERCC2 | -
prot_P18283_exchange | -> prot_P18283 | extracellular | - | GPX2 | -
prot_P18433_exchange | -> prot_P18433 | extracellular | - | PTPRA | -
prot_P18669_exchange | -> prot_P18669 | extracellular | - | PGAM1 | -
prot_P18827_exchange | -> prot_P18827 | extracellular | - | SDC1 | -
prot_P18859_exchange | -> prot_P18859 | extracellular | - | ATP5J | -
prot_P19174_exchange | -> prot_P19174 | extracellular | - | PLCG1 | -
prot_P19387_exchange | -> prot_P19387 | extracellular | - | POLR2C | -
prot_P19388_exchange | -> prot_P19388 | extracellular | - | POLR2E | -
prot_P19404_exchange | -> prot_P19404 | extracellular | - | NDUFV2 | -
prot_P19440_exchange | -> prot_P19440 | extracellular | - | GGT1 | -
prot_P19447_exchange | -> prot_P19447 | extracellular | - | ERCC3 | -
prot_P19525_exchange | -> prot_P19525 | extracellular | - | EIF2AK2 | -
prot_P19623_exchange | -> prot_P19623 | extracellular | - | SRM | -
prot_P19784_exchange | -> prot_P19784 | extracellular | - | CSNK2A2 | -
prot_P20020_exchange | -> prot_P20020 | extracellular | - | ATP2B1 | -
prot_P20674_exchange | -> prot_P20674 | extracellular | - | COX5A | -
prot_P20711_exchange | -> prot_P20711 | extracellular | - | DDC | -
prot_P20839_exchange | -> prot_P20839 | extracellular | - | IMPDH1 | -
prot_P20933_exchange | -> prot_P20933 | extracellular | - | AGA | -
prot_P21127_exchange | -> prot_P21127 | extracellular | - | CDK11B | -
prot_P21266_exchange | -> prot_P21266 | extracellular | - | GSTM3 | -
prot_P21281_exchange | -> prot_P21281 | extracellular | - | ATP6V1B2 | -
prot_P21283_exchange | -> prot_P21283 | extracellular | - | ATP6V1C1 | -
prot_P21397_exchange | -> prot_P21397 | extracellular | - | MAOA | -
prot_P21399_exchange | -> prot_P21399 | extracellular | - | ACO1 | -
prot_P21549_exchange | -> prot_P21549 | extracellular | - | AGXT | -
prot_P21589_exchange | -> prot_P21589 | extracellular | - | NT5E | -
prot_P21675_exchange | -> prot_P21675 | extracellular | - | TAF1 | -
prot_P21695_exchange | -> prot_P21695 | extracellular | - | GPD1 | -
prot_P21860_exchange | -> prot_P21860 | extracellular | - | ERBB3 | -
prot_P21912_exchange | -> prot_P21912 | extracellular | - | SDHB | -
prot_P21953_exchange | -> prot_P21953 | extracellular | - | BCKDHB | -
prot_P21964_exchange | -> prot_P21964 | extracellular | - | COMT | -
prot_P22033_exchange | -> prot_P22033 | extracellular | - | MUT | -
prot_P22102_exchange | -> prot_P22102 | extracellular | - | GART | -
prot_P22234_exchange | -> prot_P22234 | extracellular | - | PAICS | -
prot_P22392_exchange | -> prot_P22392 | extracellular | - | NME2 | -
prot_P22413_exchange | -> prot_P22413 | extracellular | - | ENPP1 | -
prot_P22455_exchange | -> prot_P22455 | extracellular | - | FGFR4 | -
prot_P22695_exchange | -> prot_P22695 | extracellular | - | UQCRC2 | -
prot_P22830_exchange | -> prot_P22830 | extracellular | - | FECH | -
prot_P23141_exchange | -> prot_P23141 | extracellular | - | CES1 | -
prot_P23368_exchange | -> prot_P23368 | extracellular | - | ME2 | -
prot_P23378_exchange | -> prot_P23378 | extracellular | - | GLDC | -
prot_P23381_exchange | -> prot_P23381 | extracellular | - | WARS | -
prot_P23434_exchange | -> prot_P23434 | extracellular | - | GCSH | -
prot_P23458_exchange | -> prot_P23458 | extracellular | - | JAK1 | -
prot_P23526_exchange | -> prot_P23526 | extracellular | - | AHCY | -
prot_P23634_exchange | -> prot_P23634 | extracellular | - | ATP2B4 | -
prot_P23677_exchange | -> prot_P23677 | extracellular | - | ITPKA | -
prot_P23786_exchange | -> prot_P23786 | extracellular | - | CPT2 | -
prot_P23919_exchange | -> prot_P23919 | extracellular | - | DTYMK | -
prot_P23921_exchange | -> prot_P23921 | extracellular | - | RRM1 | -
prot_P24539_exchange | -> prot_P24539 | extracellular | - | ATP5F1 | -
prot_P24666_exchange | -> prot_P24666 | extracellular | - | ACP1 | -
prot_P24752_exchange | -> prot_P24752 | extracellular | - | ACAT1 | -
prot_P24928_exchange | -> prot_P24928 | extracellular | - | POLR2A | -
prot_P24941_exchange | -> prot_P24941 | extracellular | - | CDK2 | -
prot_P25205_exchange | -> prot_P25205 | extracellular | - | MCM3 | -
prot_P25445_exchange | -> prot_P25445 | extracellular | - | FAS | -
prot_P25705_exchange | -> prot_P25705 | extracellular | - | ATP5A1 | -
prot_P26196_exchange | -> prot_P26196 | extracellular | - | DDX6 | -
prot_P26358_exchange | -> prot_P26358 | extracellular | - | DNMT1 | -
prot_P26440_exchange | -> prot_P26440 | extracellular | - | IVD | -
prot_P26572_exchange | -> prot_P26572 | extracellular | - | MGAT1 | -
prot_P26639_exchange | -> prot_P26639 | extracellular | - | TARS | -
prot_P26640_exchange | -> prot_P26640 | extracellular | - | VARS | -
prot_P27144_exchange | -> prot_P27144 | extracellular | - | AK3 | -
prot_P27338_exchange | -> prot_P27338 | extracellular | - | MAOB | -
prot_P27361_exchange | -> prot_P27361 | extracellular | - | MAPK3 | -
prot_P27449_exchange | -> prot_P27449 | extracellular | - | ATP6V0C | -
prot_P27544_exchange | -> prot_P27544 | extracellular | - | CERS1 | -
prot_P27707_exchange | -> prot_P27707 | extracellular | - | DCK | -
prot_P27708_exchange | -> prot_P27708 | extracellular | - | CAD | -
prot_P27986_exchange | -> prot_P27986 | extracellular | - | PIK3R1 | -
prot_P28161_exchange | -> prot_P28161 | extracellular | - | GSTM2 | -
prot_P28331_exchange | -> prot_P28331 | extracellular | - | NDUFS1 | -
prot_P28332_exchange | -> prot_P28332 | extracellular | - | ADH6 | -
prot_P28340_exchange | -> prot_P28340 | extracellular | - | POLD1 | -
prot_P28482_exchange | -> prot_P28482 | extracellular | - | MAPK1 | -
prot_P28838_exchange | -> prot_P28838 | extracellular | - | LAP3 | -
prot_P29218_exchange | -> prot_P29218 | extracellular | - | IMPA1 | -
prot_P29317_exchange | -> prot_P29317 | extracellular | - | EPHA2 | -
prot_P29401_exchange | -> prot_P29401 | extracellular | - | TKT | -
prot_P29597_exchange | -> prot_P29597 | extracellular | - | TYK2 | -
prot_P30038_exchange | -> prot_P30038 | extracellular | - | ALDH4A1 | -
prot_P30041_exchange | -> prot_P30041 | extracellular | - | PRDX6 | -
(No1) | H2O2 + urate + 2.90259e-07 prot_P30041 -> alloxan + urea | extracellular | - | PRDX6 | -
(reversible) (No1) | alloxan + urea + 1.32749e-08 prot_P30041 -> H2O2 + urate | extracellular | - | PRDX6 | -
prot_P30043_exchange | -> prot_P30043 | extracellular | - | BLVRB | -
prot_P30044_exchange | -> prot_P30044 | extracellular | - | PRDX5 | -
prot_P30048_exchange | -> prot_P30048 | extracellular | - | PRDX3 | -
prot_P30049_exchange | -> prot_P30049 | extracellular | - | ATP5D | -
prot_P30084_exchange | -> prot_P30084 | extracellular | - | ECHS1 | -
prot_P30085_exchange | -> prot_P30085 | extracellular | - | CMPK1 | -
prot_P30153_exchange | -> prot_P30153 | extracellular | - | PPP2R1A | -
prot_P30154_exchange | -> prot_P30154 | extracellular | - | PPP2R1B | -
prot_P30520_exchange | -> prot_P30520 | extracellular | - | ADSS | -
prot_P30566_exchange | -> prot_P30566 | extracellular | - | ADSL | -
prot_P30613_exchange | -> prot_P30613 | extracellular | - | PKLR | -
prot_P30837_exchange | -> prot_P30837 | extracellular | - | ALDH1B1 | -
prot_P30876_exchange | -> prot_P30876 | extracellular | - | POLR2B | -
prot_P31040_exchange | -> prot_P31040 | extracellular | - | SDHA | -
prot_P31153_exchange | -> prot_P31153 | extracellular | - | MAT2A | -
prot_P31327_exchange | -> prot_P31327 | extracellular | - | CPS1 | -
prot_P31350_exchange | -> prot_P31350 | extracellular | - | RRM2 | -
prot_P31749_exchange | -> prot_P31749 | extracellular | - | AKT1 | -
prot_P31930_exchange | -> prot_P31930 | extracellular | - | UQCRC1 | -
prot_P31937_exchange | -> prot_P31937 | extracellular | - | HIBADH | -
prot_P31939_exchange | -> prot_P31939 | extracellular | - | ATIC | -
prot_P32119_exchange | -> prot_P32119 | extracellular | - | PRDX2 | -
prot_P32189_exchange | -> prot_P32189 | extracellular | - | GK | -
prot_P32321_exchange | -> prot_P32321 | extracellular | - | DCTD | -
prot_P32322_exchange | -> prot_P32322 | extracellular | - | PYCR1 | -
prot_P32754_exchange | -> prot_P32754 | extracellular | - | HPD | -
prot_P33121_exchange | -> prot_P33121 | extracellular | - | ACSL1 | -
prot_P33897_exchange | -> prot_P33897 | extracellular | - | ABCD1 | -
prot_P33908_exchange | -> prot_P33908 | extracellular | - | MAN1A1 | -
prot_P33991_exchange | -> prot_P33991 | extracellular | - | MCM4 | -
prot_P33992_exchange | -> prot_P33992 | extracellular | - | MCM5 | -
prot_P33993_exchange | -> prot_P33993 | extracellular | - | MCM2 | -
prot_P34059_exchange | -> prot_P34059 | extracellular | - | GALNS | -
prot_P34896_exchange | -> prot_P34896 | extracellular | - | SHMT1 | -
prot_P34897_exchange | -> prot_P34897 | extracellular | - | SHMT2 | -
prot_P34913_exchange | -> prot_P34913 | extracellular | - | EPHX2 | -
prot_P34949_exchange | -> prot_P34949 | extracellular | - | MPI | -
prot_P35218_exchange | -> prot_P35218 | extracellular | - | CA5A | -
prot_P35269_exchange | -> prot_P35269 | extracellular | - | GTF2F1 | -
prot_P35270_exchange | -> prot_P35270 | extracellular | - | SPR | -
prot_P35520_exchange | -> prot_P35520 | extracellular | - | CBS | -
prot_P35573_exchange | -> prot_P35573 | extracellular | - | AGL | -
prot_P35610_exchange | -> prot_P35610 | extracellular | - | ACAT1 | -
prot_P35658_exchange | -> prot_P35658 | extracellular | - | NUP214 | -
prot_P35813_exchange | -> prot_P35813 | extracellular | - | PPM1A | -
prot_P35914_exchange | -> prot_P35914 | extracellular | - | HMGCL | -
prot_P36268_exchange | -> prot_P36268 | extracellular | - | GGT2 | -
prot_P36507_exchange | -> prot_P36507 | extracellular | - | MAP2K2 | -
prot_P36537_exchange | -> prot_P36537 | extracellular | - | UGT2B10 | -
prot_P36542_exchange | -> prot_P36542 | extracellular | - | ATP5C1 | -
prot_P36543_exchange | -> prot_P36543 | extracellular | - | ATP6V1E1 | -
prot_P36551_exchange | -> prot_P36551 | extracellular | - | CPOX | -
prot_P36871_exchange | -> prot_P36871 | extracellular | - | PGM1 | -
prot_P36873_exchange | -> prot_P36873 | extracellular | - | PPP1CC | -
prot_P36894_exchange | -> prot_P36894 | extracellular | - | BMPR1A | -
prot_P36897_exchange | -> prot_P36897 | extracellular | - | TGFBR1 | -
prot_P36957_exchange | -> prot_P36957 | extracellular | - | DLST | -
prot_P36969_exchange | -> prot_P36969 | extracellular | - | GPX4 | -
prot_P37059_exchange | -> prot_P37059 | extracellular | - | HSD17B2 | -
prot_P37173_exchange | -> prot_P37173 | extracellular | - | TGFBR2 | -
prot_P37198_exchange | -> prot_P37198 | extracellular | - | NUP62 | -
prot_P37268_exchange | -> prot_P37268 | extracellular | - | FDFT1 | -
prot_P37837_exchange | -> prot_P37837 | extracellular | - | TALDO1 | -
prot_P38117_exchange | -> prot_P38117 | extracellular | - | ETFB | -
prot_P38571_exchange | -> prot_P38571 | extracellular | - | LIPA | -
prot_P38606_exchange | -> prot_P38606 | extracellular | - | ATP6V1A | -
prot_P38919_exchange | -> prot_P38919 | extracellular | - | EIF4A3 | -
prot_P39656_exchange | -> prot_P39656 | extracellular | - | DDOST | -
prot_P40925_exchange | -> prot_P40925 | extracellular | - | MDH1 | -
prot_P40926_exchange | -> prot_P40926 | extracellular | - | MDH2 | -
prot_P40937_exchange | -> prot_P40937 | extracellular | - | RFC5 | -
prot_P40939_exchange | -> prot_P40939 | extracellular | - | HADH | -
prot_P41227_exchange | -> prot_P41227 | extracellular | - | NAA10 | -
prot_P41236_exchange | -> prot_P41236 | extracellular | - | PPP1R2 | -
prot_P41240_exchange | -> prot_P41240 | extracellular | - | CSK | -
prot_P41247_exchange | -> prot_P41247 | extracellular | - | PNPLA4 | -
prot_P41250_exchange | -> prot_P41250 | extracellular | - | GARS | -
prot_P41252_exchange | -> prot_P41252 | extracellular | - | IARS | -
prot_P41743_exchange | -> prot_P41743 | extracellular | - | PRKCI | -
prot_P42126_exchange | -> prot_P42126 | extracellular | - | ECI1 | -
prot_P42285_exchange | -> prot_P42285 | extracellular | - | SKIV2L2 | -
prot_P42330_exchange | -> prot_P42330 | extracellular | - | AKR1C3 | -
prot_P42336_exchange | -> prot_P42336 | extracellular | - | PIK3CA | -
prot_P42338_exchange | -> prot_P42338 | extracellular | - | PIK3CB | -
prot_P42356_exchange | -> prot_P42356 | extracellular | - | PI4KA | -
prot_P42765_exchange | -> prot_P42765 | extracellular | - | ACAA2 | -
prot_P43155_exchange | -> prot_P43155 | extracellular | - | CRAT | -
prot_P43490_exchange | -> prot_P43490 | extracellular | - | NAMPT | -
prot_P45954_exchange | -> prot_P45954 | extracellular | - | ACADSB | -
prot_P45985_exchange | -> prot_P45985 | extracellular | - | MAP2K4 | -
prot_P46019_exchange | -> prot_P46019 | extracellular | - | PHKA2 | -
prot_P46063_exchange | -> prot_P46063 | extracellular | - | RECQL | -
prot_P46100_exchange | -> prot_P46100 | extracellular | - | ATRX | -
prot_P46459_exchange | -> prot_P46459 | extracellular | - | NSF | -
prot_P46734_exchange | -> prot_P46734 | extracellular | - | MAP2K3 | -
prot_P46926_exchange | -> prot_P46926 | extracellular | - | GNPDA1 | -
prot_P46952_exchange | -> prot_P46952 | extracellular | - | HAAO | -
prot_P46976_exchange | -> prot_P46976 | extracellular | - | GYG1 | -
prot_P46977_exchange | -> prot_P46977 | extracellular | - | STT3A | -
prot_P47985_exchange | -> prot_P47985 | extracellular | - | UQCRFS1 | -
prot_P48047_exchange | -> prot_P48047 | extracellular | - | ATP5O | -
prot_P48200_exchange | -> prot_P48200 | extracellular | - | IREB2 | -
prot_P48426_exchange | -> prot_P48426 | extracellular | - | PIP4K2A | -
prot_P48449_exchange | -> prot_P48449 | extracellular | - | LSS | -
prot_P48506_exchange | -> prot_P48506 | extracellular | - | GCLC | -
prot_P48507_exchange | -> prot_P48507 | extracellular | - | GCLM | -
prot_P48637_exchange | -> prot_P48637 | extracellular | - | GSS | -
prot_P48728_exchange | -> prot_P48728 | extracellular | - | AMT | -
prot_P48729_exchange | -> prot_P48729 | extracellular | - | CSNK1A1 | -
prot_P48730_exchange | -> prot_P48730 | extracellular | - | CSNK1D | -
prot_P48735_exchange | -> prot_P48735 | extracellular | - | IDH2 | -
prot_P49005_exchange | -> prot_P49005 | extracellular | - | POLD2 | -
prot_P49137_exchange | -> prot_P49137 | extracellular | - | MAPKAPK2 | -
prot_P49189_exchange | -> prot_P49189 | extracellular | - | ALDH9A1 | -
prot_P49247_exchange | -> prot_P49247 | extracellular | - | RPIA | -
prot_P49326_exchange | -> prot_P49326 | extracellular | - | FMO5 | -
prot_P49327_exchange | -> prot_P49327 | extracellular | - | FAS | -
prot_P49354_exchange | -> prot_P49354 | extracellular | - | FNTA | -
prot_P49356_exchange | -> prot_P49356 | extracellular | - | FNTB | -
prot_P49411_exchange | -> prot_P49411 | extracellular | - | TUFM | -
prot_P49419_exchange | -> prot_P49419 | extracellular | - | ALDH7A1 | -
prot_P49441_exchange | -> prot_P49441 | extracellular | - | INPP1 | -
prot_P49585_exchange | -> prot_P49585 | extracellular | - | PCYT1A | -
prot_P49588_exchange | -> prot_P49588 | extracellular | - | AARS | -
prot_P49590_exchange | -> prot_P49590 | extracellular | - | HARS2 | -
prot_P49591_exchange | -> prot_P49591 | extracellular | - | SARS | -
prot_P49593_exchange | -> prot_P49593 | extracellular | - | PPM1F | -
prot_P49748_exchange | -> prot_P49748 | extracellular | - | ACADVL | -
prot_P49761_exchange | -> prot_P49761 | extracellular | - | CLK3 | -
prot_P49790_exchange | -> prot_P49790 | extracellular | - | NUP153 | -
prot_P49792_exchange | -> prot_P49792 | extracellular | - | RANBP2 | -
prot_P49821_exchange | -> prot_P49821 | extracellular | - | NDUFV1 | -
prot_P49902_exchange | -> prot_P49902 | extracellular | - | NT5C2 | -
prot_P49914_exchange | -> prot_P49914 | extracellular | - | MTHFS | -
prot_P49915_exchange | -> prot_P49915 | extracellular | - | GMPS | -
prot_P50053_exchange | -> prot_P50053 | extracellular | - | KHK | -
prot_P50135_exchange | -> prot_P50135 | extracellular | - | HNMT | -
prot_P50213_exchange | -> prot_P50213 | extracellular | - | IDH3A | -
prot_P50225_exchange | -> prot_P50225 | extracellular | - | SULT1A1 | -
prot_P50226_exchange | -> prot_P50226 | extracellular | - | SULT1A2 | -
prot_P50416_exchange | -> prot_P50416 | extracellular | - | CPT1A | -
prot_P50570_exchange | -> prot_P50570 | extracellular | - | DNM2 | -
prot_P50613_exchange | -> prot_P50613 | extracellular | - | CDK7 | -
prot_P50750_exchange | -> prot_P50750 | extracellular | - | CDK9 | -
prot_P50897_exchange | -> prot_P50897 | extracellular | - | PPT1 | -
prot_P51003_exchange | -> prot_P51003 | extracellular | - | PAPOLA | -
prot_P51178_exchange | -> prot_P51178 | extracellular | - | PLCD1 | -
prot_P51452_exchange | -> prot_P51452 | extracellular | - | DUSP3 | -
prot_P51553_exchange | -> prot_P51553 | extracellular | - | IDH3G | -
prot_P51570_exchange | -> prot_P51570 | extracellular | - | GALK1 | -
prot_P51571_exchange | -> prot_P51571 | extracellular | - | SSR4 | -
prot_P51572_exchange | -> prot_P51572 | extracellular | - | BCAP31 | -
prot_P51648_exchange | -> prot_P51648 | extracellular | - | ALDH3A2 | -
prot_P51649_exchange | -> prot_P51649 | extracellular | - | ALDH5A1 | -
prot_P51659_exchange | -> prot_P51659 | extracellular | - | HSD17B4 | -
prot_P51687_exchange | -> prot_P51687 | extracellular | - | SUOX | -
prot_P51688_exchange | -> prot_P51688 | extracellular | - | SGSH | -
prot_P51690_exchange | -> prot_P51690 | extracellular | - | ARSE | -
prot_P51812_exchange | -> prot_P51812 | extracellular | - | RPS6KA3 | -
prot_P51857_exchange | -> prot_P51857 | extracellular | - | AKR1D1 | -
prot_P51956_exchange | -> prot_P51956 | extracellular | - | NEK3 | -
prot_P51970_exchange | -> prot_P51970 | extracellular | - | NDUFA8 | -
prot_P51993_exchange | -> prot_P51993 | extracellular | - | FUT6 | -
prot_P52209_exchange | -> prot_P52209 | extracellular | - | PGD | -
prot_P52429_exchange | -> prot_P52429 | extracellular | - | DGKE | -
prot_P52434_exchange | -> prot_P52434 | extracellular | - | POLR2H | -
prot_P52435_exchange | -> prot_P52435 | extracellular | - | POLR2J | -
prot_P52564_exchange | -> prot_P52564 | extracellular | - | MAP2K6 | -
prot_P52788_exchange | -> prot_P52788 | extracellular | - | SMS | -
prot_P52789_exchange | -> prot_P52789 | extracellular | - | HK2 | -
prot_P52848_exchange | -> prot_P52848 | extracellular | - | NDST1 | -
prot_P52895_exchange | -> prot_P52895 | extracellular | - | AKR1C2 | -
prot_P52948_exchange | -> prot_P52948 | extracellular | - | NUP98 | -
prot_P53041_exchange | -> prot_P53041 | extracellular | - | PPP5C | -
prot_P53350_exchange | -> prot_P53350 | extracellular | - | PLK1 | -
prot_P53396_exchange | -> prot_P53396 | extracellular | - | ACLY | -
prot_P53597_exchange | -> prot_P53597 | extracellular | - | SUCLG1 | -
prot_P53602_exchange | -> prot_P53602 | extracellular | - | MVD | -
prot_P53634_exchange | -> prot_P53634 | extracellular | - | CTSC | -
prot_P53701_exchange | -> prot_P53701 | extracellular | - | HCCS | -
prot_P54098_exchange | -> prot_P54098 | extracellular | - | MDP1 | -
prot_P54136_exchange | -> prot_P54136 | extracellular | - | RARS | -
prot_P54577_exchange | -> prot_P54577 | extracellular | - | YARS | -
prot_P54646_exchange | -> prot_P54646 | extracellular | - | PRKAA2 | -
prot_P54687_exchange | -> prot_P54687 | extracellular | - | BCAT1 | -
prot_P54709_exchange | -> prot_P54709 | extracellular | - | ATP1B3 | -
prot_P54760_exchange | -> prot_P54760 | extracellular | - | EPHB4 | -
prot_P54802_exchange | -> prot_P54802 | extracellular | - | NAGLU | -
prot_P54819_exchange | -> prot_P54819 | extracellular | - | AK2 | -
prot_P54886_exchange | -> prot_P54886 | extracellular | - | ALDH18A1 | -
prot_P55084_exchange | -> prot_P55084 | extracellular | - | HADHB | -
prot_P55157_exchange | -> prot_P55157 | extracellular | - | MTTP | -
prot_P55263_exchange | -> prot_P55263 | extracellular | - | ADK | -
prot_P55786_exchange | -> prot_P55786 | extracellular | - | NPEPPS | -
prot_P56181_exchange | -> prot_P56181 | extracellular | - | NDUFV3 | -
prot_P56192_exchange | -> prot_P56192 | extracellular | - | MARS | -
prot_P56381_exchange | -> prot_P56381 | extracellular | - | ATP5E | -
prot_P56385_exchange | -> prot_P56385 | extracellular | - | ATP5I | -
prot_P56556_exchange | -> prot_P56556 | extracellular | - | NDUFA6 | -
prot_P56937_exchange | -> prot_P56937 | extracellular | - | HSD17B7 | -
prot_P60174_exchange | -> prot_P60174 | extracellular | - | TPI1 | -
prot_P60510_exchange | -> prot_P60510 | extracellular | - | PPP4C | -
prot_P60891_exchange | -> prot_P60891 | extracellular | - | PRPS1 | -
prot_P61009_exchange | -> prot_P61009 | extracellular | - | SPCS3 | -
prot_P61218_exchange | -> prot_P61218 | extracellular | - | POLR2F | -
prot_P61421_exchange | -> prot_P61421 | extracellular | - | ATP6V0D1 | -
prot_P61457_exchange | -> prot_P61457 | extracellular | - | PCBD1 | -
prot_P61599_exchange | -> prot_P61599 | extracellular | - | NAA20 | -
prot_P61803_exchange | -> prot_P61803 | extracellular | - | DAD1 | -
prot_P62136_exchange | -> prot_P62136 | extracellular | - | PPP1CA | -
prot_P62140_exchange | -> prot_P62140 | extracellular | - | PPP1CB | -
prot_P62487_exchange | -> prot_P62487 | extracellular | - | POLR2G | -
prot_P62714_exchange | -> prot_P62714 | extracellular | - | PPP2CB | -
prot_P62875_exchange | -> prot_P62875 | extracellular | - | POLR2L | -
prot_P63098_exchange | -> prot_P63098 | extracellular | - | PPP3R1 | -
prot_P63151_exchange | -> prot_P63151 | extracellular | - | PPP2R2A | -
prot_P67812_exchange | -> prot_P67812 | extracellular | - | SEC11A | -
prot_P67870_exchange | -> prot_P67870 | extracellular | - | CSNK2B | -
prot_P68104_exchange | -> prot_P68104 | extracellular | - | EEF1A1 | -
prot_P68400_exchange | -> prot_P68400 | extracellular | - | CSNK2A1 | -
prot_P78330_exchange | -> prot_P78330 | extracellular | - | PSPH | -
prot_P78362_exchange | -> prot_P78362 | extracellular | - | SRPK2 | -
prot_P78417_exchange | -> prot_P78417 | extracellular | - | GSTO1 | -
prot_P78527_exchange | -> prot_P78527 | extracellular | - | PRKDC | -
prot_P78540_exchange | -> prot_P78540 | extracellular | - | ARG2 | -
prot_P80365_exchange | -> prot_P80365 | extracellular | - | HSD11B2 | -
prot_P80404_exchange | -> prot_P80404 | extracellular | - | ABAT | -
prot_P98160_exchange | -> prot_P98160 | extracellular | - | HSPG2 | -
prot_P98194_exchange | -> prot_P98194 | extracellular | - | ATP2C1 | -
prot_P98196_exchange | -> prot_P98196 | extracellular | - | ATP11A | -
prot_Q00266_exchange | -> prot_Q00266 | extracellular | - | MAT1A | -
prot_Q00534_exchange | -> prot_Q00534 | extracellular | - | CDK6 | -
prot_Q00535_exchange | -> prot_Q00535 | extracellular | - | CDK5 | -
prot_Q00537_exchange | -> prot_Q00537 | extracellular | - | CDK17 | -
prot_Q00796_exchange | -> prot_Q00796 | extracellular | - | SORD | -
prot_Q01415_exchange | -> prot_Q01415 | extracellular | - | GALK2 | -
prot_Q01433_exchange | -> prot_Q01433 | extracellular | - | AMPD2 | -
prot_Q01469_exchange | -> prot_Q01469 | extracellular | - | FABP5 | -
prot_Q01581_exchange | -> prot_Q01581 | extracellular | - | HMGCS1 | -
prot_Q01968_exchange | -> prot_Q01968 | extracellular | - | INPP5F | -
prot_Q01970_exchange | -> prot_Q01970 | extracellular | - | PLCB3 | -
prot_Q02127_exchange | -> prot_Q02127 | extracellular | - | DHODH | -
prot_Q02218_exchange | -> prot_Q02218 | extracellular | - | OGDH | -
prot_Q02252_exchange | -> prot_Q02252 | extracellular | - | ALDH6A1 | -
prot_Q02318_exchange | -> prot_Q02318 | extracellular | - | CYP27A1 | -
prot_Q02338_exchange | -> prot_Q02338 | extracellular | - | BDH1 | -
prot_Q02750_exchange | -> prot_Q02750 | extracellular | - | MAP2K1 | -
prot_Q02809_exchange | -> prot_Q02809 | extracellular | - | PLOD1 | -
prot_Q03013_exchange | -> prot_Q03013 | extracellular | - | GSTM4 | -
prot_Q03164_exchange | -> prot_Q03164 | extracellular | - | MLL [KMT2A] | -
prot_Q03426_exchange | -> prot_Q03426 | extracellular | - | MVK | -
prot_Q04446_exchange | -> prot_Q04446 | extracellular | - | GBE1 | -
prot_Q04760_exchange | -> prot_Q04760 | extracellular | - | GLO1 | -
prot_Q04828_exchange | -> prot_Q04828 | extracellular | - | AKR1C1 | -
prot_Q05209_exchange | -> prot_Q05209 | extracellular | - | PTPN12 | -
prot_Q05655_exchange | -> prot_Q05655 | extracellular | - | PRKCD | -
prot_Q05D32_exchange | -> prot_Q05D32 | extracellular | - | CTDSPL2 | -
prot_Q06203_exchange | -> prot_Q06203 | extracellular | - | PPAT | -
prot_Q06210_exchange | -> prot_Q06210 | extracellular | - | GFPT1 | -
prot_Q06278_exchange | -> prot_Q06278 | extracellular | - | AOX1 | -
prot_Q06418_exchange | -> prot_Q06418 | extracellular | - | TYRO3 | -
prot_Q06520_exchange | -> prot_Q06520 | extracellular | - | SULT2A1 | -
prot_Q06830_exchange | -> prot_Q06830 | extracellular | - | PRDX1 | -
prot_Q07864_exchange | -> prot_Q07864 | extracellular | - | POLE | -
prot_Q08209_exchange | -> prot_Q08209 | extracellular | - | PPP3CA | -
prot_Q08211_exchange | -> prot_Q08211 | extracellular | - | DHX9 | -
prot_Q08426_exchange | -> prot_Q08426 | extracellular | - | EHHADH | -
prot_Q08499_exchange | -> prot_Q08499 | extracellular | - | PDE4D | -
prot_Q08AH3_exchange | -> prot_Q08AH3 | extracellular | - | ACSM2A | -
prot_Q09328_exchange | -> prot_Q09328 | extracellular | - | MGAT5 | -
prot_Q10469_exchange | -> prot_Q10469 | extracellular | - | MGAT2 | -
prot_Q10471_exchange | -> prot_Q10471 | extracellular | - | GALNT2 | -
prot_Q10472_exchange | -> prot_Q10472 | extracellular | - | GALNT1 | -
prot_Q10713_exchange | -> prot_Q10713 | extracellular | - | INPP5E | -
prot_Q11201_exchange | -> prot_Q11201 | extracellular | - | ST3GAL1 | -
prot_Q12769_exchange | -> prot_Q12769 | extracellular | - | NUP160 | -
prot_Q12866_exchange | -> prot_Q12866 | extracellular | - | MERTK | -
prot_Q13011_exchange | -> prot_Q13011 | extracellular | - | ECH1 | -
prot_Q13043_exchange | -> prot_Q13043 | extracellular | - | STK4 | -
prot_Q13057_exchange | -> prot_Q13057 | extracellular | - | COASY | -
prot_Q13123_exchange | -> prot_Q13123 | extracellular | - | IK | -
prot_Q13126_exchange | -> prot_Q13126 | extracellular | - | MTAP | -
prot_Q13131_exchange | -> prot_Q13131 | extracellular | - | PRKAA1 | -
prot_Q13164_exchange | -> prot_Q13164 | extracellular | - | MAPK7 | -
prot_Q13177_exchange | -> prot_Q13177 | extracellular | - | PAK2 | -
prot_Q13206_exchange | -> prot_Q13206 | extracellular | - | DDX10 | -
prot_Q13232_exchange | -> prot_Q13232 | extracellular | - | NME3 | -
prot_Q13308_exchange | -> prot_Q13308 | extracellular | - | PTK7 | -
prot_Q13315_exchange | -> prot_Q13315 | extracellular | - | ATM | -
prot_Q13332_exchange | -> prot_Q13332 | extracellular | - | PTPRS | -
prot_Q13363_exchange | -> prot_Q13363 | extracellular | - | CTBP1 | -
prot_Q13370_exchange | -> prot_Q13370 | extracellular | - | PDE3B | -
prot_Q13393_exchange | -> prot_Q13393 | extracellular | - | PLD1 | -
prot_Q13418_exchange | -> prot_Q13418 | extracellular | - | ILK | -
prot_Q13423_exchange | -> prot_Q13423 | extracellular | - | NNT | -
prot_Q13464_exchange | -> prot_Q13464 | extracellular | - | ROCK1 | -
prot_Q13496_exchange | -> prot_Q13496 | extracellular | - | MTM1 | -
prot_Q13510_exchange | -> prot_Q13510 | extracellular | - | ASAH1 | -
prot_Q13523_exchange | -> prot_Q13523 | extracellular | - | PRPF4B | -
prot_Q13535_exchange | -> prot_Q13535 | extracellular | - | ATR | -
prot_Q13546_exchange | -> prot_Q13546 | extracellular | - | RIPK1 | -
prot_Q13557_exchange | -> prot_Q13557 | extracellular | - | CAMK2D | -
prot_Q13564_exchange | -> prot_Q13564 | extracellular | - | NAE1 | -
prot_Q13613_exchange | -> prot_Q13613 | extracellular | - | MTMR1 | -
prot_Q13630_exchange | -> prot_Q13630 | extracellular | - | TSTA3 | -
prot_Q13724_exchange | -> prot_Q13724 | extracellular | - | MOGS | -
prot_Q13825_exchange | -> prot_Q13825 | extracellular | - | AUH | -
prot_Q13838_exchange | -> prot_Q13838 | extracellular | - | DDX39B | -
prot_Q13907_exchange | -> prot_Q13907 | extracellular | - | IDI1 | -
prot_Q14004_exchange | -> prot_Q14004 | extracellular | - | CDK13 | -
prot_Q14012_exchange | -> prot_Q14012 | extracellular | - | CAMK1 | -
prot_Q14061_exchange | -> prot_Q14061 | extracellular | - | COX17 | -
prot_Q14240_exchange | -> prot_Q14240 | extracellular | - | EIF4A2 | -